One subsystem of Andres (Talon-Jost/SynCom), a genome-scale metabolic model of an organism or community that the file does not name: 17 reactions and 4 genes.

1. ATP:2'-deoxy-5-hydroxymethylcytidine-5'-diphosphate phosphotransferase, EC 2.7.4.6
   ATP + 2'-Deoxy-5-hydroxymethylcytidine-5'-diphosphate ⇌ ADP + 2'-Deoxy-5-hydroxymethylcytidine-5'-triphosphate  (cytosol)
   Genes: gnl_DSMZ_unitig_0_quiver_consensus_5731368_5730946
   KEGG R00139; MetaNetX MNXR106405

2. ATP:UDP phosphotransferase, EC 2.7.4.6
   ATP + UDP ⇌ ADP + UTP  (cytosol)
   Genes: gnl_DSMZ_unitig_0_quiver_consensus_5731368_5730946
   KEGG R00156; MetaNetX MNXR101935

3. ATP:GDP phosphotransferase, EC 2.7.4.6
   ATP + GDP ⇌ ADP + GTP  (cytosol)
   Genes: gnl_DSMZ_unitig_0_quiver_consensus_5731368_5730946
   KEGG R00330; MetaNetX MNXR96119

4. ATP:nucleoside-diphosphate phosphotransferase, EC 2.7.4.6
   ATP + NDP ⇌ ADP + NTP  (cytosol)
   Genes: gnl_DSMZ_unitig_0_quiver_consensus_5731368_5730946
   KEGG R00331; MetaNetX MNXR106478

5. ATP:CDP phosphotransferase, EC 2.7.4.6
   ATP + CDP ⇌ ADP + CTP  (cytosol)
   Genes: gnl_DSMZ_unitig_0_quiver_consensus_5731368_5730946
   KEGG R00570; MetaNetX MNXR101936

6. ATP:IDP phosphotransferase, EC 2.7.4.6
   ATP + IDP ⇌ ADP + ITP  (cytosol)
   Genes: gnl_DSMZ_unitig_0_quiver_consensus_5731368_5730946
   KEGG R00722; MetaNetX MNXR101941

7. ATP:dTDP phosphotransferase, EC 2.7.4.6
   ATP + dTDP ⇌ ADP + TTP  (cytosol)
   Genes: gnl_DSMZ_unitig_0_quiver_consensus_5731368_5730946
   KEGG R02093; MetaNetX MNXR101937

8. ATP:dIDP phosphotransferase, EC 2.7.4.6
   ATP + dIDP ⇌ ADP + dITP  (cytosol)
   Genes: gnl_DSMZ_unitig_0_quiver_consensus_5731368_5730946
   KEGG R03530; MetaNetX MNXR101934

9. ATP:dADP phosphotransferase, EC 2.7.4.6
   ATP + dADP ⇌ ADP + dATP  (cytosol)
   Genes: gnl_DSMZ_unitig_0_quiver_consensus_5731368_5730946
   KEGG R01137; MetaNetX MNXR101940

10. ATP:dGDP phosphotransferase, EC 2.7.4.6
   ATP + dGDP ⇌ ADP + dGTP  (cytosol)
   Genes: gnl_DSMZ_unitig_0_quiver_consensus_5731368_5730946
   KEGG R01857; MetaNetX MNXR96118

11. ATP:dCDP phosphotransferase, EC 2.7.4.6
   ATP + dCDP ⇌ ADP + dCTP  (cytosol)
   Genes: gnl_DSMZ_unitig_0_quiver_consensus_5731368_5730946
   KEGG R02326; MetaNetX MNXR101939

12. ATP:dUDP phosphotransferase, EC 2.7.4.6
   ATP + dUDP ⇌ ADP + dUTP  (cytosol)
   Genes: gnl_DSMZ_unitig_0_quiver_consensus_5731368_5730946
   KEGG R02331; MetaNetX MNXR101938

13. 2'-Deoxyadenosine 5'-diphosphate:oxidized-thioredoxin 2'-oxidoreductase, EC 1.17.4.1
   ADP + trdrd → H2O + dADP + trdox  (cytosol)
   Genes: (gnl_DSMZ_unitig_0_quiver_consensus_3992318_3991287 or gnl_DSMZ_unitig_0_quiver_consensus_5191524_5192549) and gnl_DSMZ_unitig_0_quiver_consensus_5140809_5143121
   KEGG R02017; MetaNetX MNXR104060

14. 2'-Deoxyribonucleoside diphosphate:oxidized-thioredoxin 2'-oxidoreductase, EC 1.17.4.1
   H2O + trdox + 2'-Deoxyribonucleoside diphosphate ⇌ trdrd + Ribonucleoside diphosphate  (cytosol)
   Genes: (gnl_DSMZ_unitig_0_quiver_consensus_3992318_3991287 or gnl_DSMZ_unitig_0_quiver_consensus_5191524_5192549) and gnl_DSMZ_unitig_0_quiver_consensus_5140809_5143121
   KEGG R04294; MetaNetX MNXR108790

15. 2'-Deoxyguanosine 5'-diphosphate:oxidized-thioredoxin 2'-oxidoreductase, EC 1.17.4.1
   GDP + trdrd → H2O + dGDP + trdox  (cytosol)
   Genes: (gnl_DSMZ_unitig_0_quiver_consensus_3992318_3991287 or gnl_DSMZ_unitig_0_quiver_consensus_5191524_5192549) and gnl_DSMZ_unitig_0_quiver_consensus_5140809_5143121
   KEGG R02019; MetaNetX MNXR104062

16. 2'-Deoxyuridine 5'-diphosphate:oxidized-thioredoxin 2'-oxidoreductase, EC 1.17.4.1
   UDP + trdrd → H2O + dUDP + trdox  (cytosol)
   Genes: (gnl_DSMZ_unitig_0_quiver_consensus_3992318_3991287 or gnl_DSMZ_unitig_0_quiver_consensus_5191524_5192549) and gnl_DSMZ_unitig_0_quiver_consensus_5140809_5143121
   KEGG R02018; MetaNetX MNXR104066

17. 2'-Deoxycytidine diphosphate:oxidized-thioredoxin 2'-oxidoreductase, EC 1.17.4.1
   CDP + trdrd → H2O + dCDP + trdox  (cytosol)
   Genes: (gnl_DSMZ_unitig_0_quiver_consensus_3992318_3991287 or gnl_DSMZ_unitig_0_quiver_consensus_5191524_5192549) and gnl_DSMZ_unitig_0_quiver_consensus_5140809_5143121
   KEGG R02024; MetaNetX MNXR104064

Genes: gnl_DSMZ_unitig_0_quiver_consensus_5731368_5730946, gnl_DSMZ_unitig_0_quiver_consensus_3992318_3991287, gnl_DSMZ_unitig_0_quiver_consensus_5191524_5192549, gnl_DSMZ_unitig_0_quiver_consensus_5140809_5143121

Subsystem: guanosine deoxyribonucleotides de novo biosynthesis I